One subsystem of iJN1463 (areias03/tmCOM), a genome-scale metabolic model of an organism or community that the file does not name: 34 reactions.
The model file names no subsystems; reactions are grouped by the subsystem or pathway that their identifiers have in BiGG, VMH, KEGG or MetaCyc, so a group may be only a fragment of its pathway.

- L-alanine-L-glutamate + H2O → L-Alanine + L-Glutamate in the cytosol. L-alanyl-gamma-L-glutamate peptidase (EC 3.4.13.18), no gene assigned.
- H2O + Two disacharide linked murein units, tripeptide crosslinked tetrapeptide (A2pm->D-ala) (middle of chain) → Two linked disacharide tetrapeptide and tripeptide murein units (uncrosslinked, middle of chain) in the periplasm. Murein D,D-endopeptidase (murein3px4p) (periplasm), no gene assigned.
- Two linked disacharide tetrapeptide and tripeptide murein units (uncrosslinked, middle of chain) → N-Acetyl-D-glucosamine(anhydrous)N-Acetylmuramyl-tripeptide + N-Acetyl-D-glucosamine(anhydrous)N-Acetylmuramyl-tetrapeptide in the periplasm. Murein lytic transglycosylase (murein4p3p) (periplasm), no gene assigned.
- N-Acetyl-D-glucosamine(anhydrous)N-Acetylmuramyl-tripeptide + H2O → L-alanine-D-glutamate-meso-2,6-diaminoheptanedioate + N-Acetyl-D-glucosamine(anhydrous)N-Acetylmuramic acid in the periplasm. N-Acetyl-D-glucosamine(anhydrous)N-Acetylmuramyl-tripeptide amidase (periplasm), no gene assigned.
- L-alanine-D-glutamate-meso-2,6-diaminoheptanedioate [periplasm] + ATP C10H12N5O13P3 [cytosol] + H2O [cytosol] → L-alanine-D-glutamate-meso-2,6-diaminoheptanedioate [cytosol] + ADP C10H12N5O10P2 [cytosol] + H+ [cytosol] + Phosphate [cytosol]. Tripeptide (LalaDgluMdap) transport via ABC system (periplasm), no gene assigned.
- L-alanine-D-glutamate-meso-2,6-diaminoheptanedioate + ATP C10H12N5O13P3 + UDP-N-acetylmuramate → ADP C10H12N5O10P2 + H+ + Phosphate + UDP-N-acetylmuramoyl-L-alanyl-D-gamma-glutamyl-meso-2,6-diaminopimelate in the cytosol. UDP-N-acetylmuramate:L-alanyl-gamma-D-glutamyl-meso-diaminopimelate ligase, no gene assigned.
- N-Acetyl-D-glucosamine(anhydrous)N-Acetylmuramic acid [periplasm] + H+ [periplasm] → N-Acetyl-D-glucosamine(anhydrous)N-Acetylmuramic acid [cytosol] + H+ [cytosol]. GlcNAc-anhMurNAc transport in via proton symport (periplasm), no gene assigned.
- N-Acetyl-D-glucosamine(anhydrous)N-Acetylmuramic acid + H2O → N-Acetyl-D-glucosamine + 1,6-anhydrous-N-Acetylmuramate in the cytosol. N-Acetyl-D-glucosamine(anhydrous)N-Acetylmuramyl beta -1,4-N-acetylglucosaminidase, no gene assigned.
- 1,6-anhydrous-N-Acetylmuramate + ATP C10H12N5O13P3 + H2O → N-acetylmuramate 6-phosphate + ADP C10H12N5O10P2 + H+ in the cytosol. 1,6-anhydrous-N-Acetylmuramate kinase, no gene assigned.
- N-Acetyl-D-glucosamine(anhydrous)N-Acetylmuramyl-tripeptide [periplasm] + H+ [periplasm] → N-Acetyl-D-glucosamine(anhydrous)N-Acetylmuramyl-tripeptide [cytosol] + H+ [cytosol]. GlcNAc-anhMurNAc tripeptide transport in via proton symport (periplasm), no gene assigned.
- N-Acetyl-D-glucosamine(anhydrous)N-Acetylmuramyl-tripeptide + H2O → L-alanine-D-glutamate-meso-2,6-diaminoheptanedioate + N-Acetyl-D-glucosamine(anhydrous)N-Acetylmuramic acid in the cytosol. N-Acetyl-D-glucosamine(anhydrous)N-Acetylmuramyl-tripeptide amidase, no gene assigned.
- N-Acetyl-D-glucosamine(anhydrous)N-Acetylmuramyl-tripeptide + H2O → N-Acetyl-D-glucosamine + 1,6-anhydrous-N-Acetylmuramyl-tripeptide in the cytosol. N-Acetyl-D-glucosamine(anhydrous)N-Acetylmuramyl-tripeptide beta -1,4-N-acetylglucosaminidase, no gene assigned.
- 1,6-anhydrous-N-Acetylmuramyl-tripeptide + H2O → L-alanine-D-glutamate-meso-2,6-diaminoheptanedioate + 1,6-anhydrous-N-Acetylmuramate in the cytosol. Anhydrous-N-Acetylmuramyl-tripeptide amidase, no gene assigned.
- N-Acetyl-D-glucosamine(anhydrous)N-Acetylmuramyl-tetrapeptide + H2O → L-alanine-D-glutamate-meso-2,6-diaminoheptanedioate-D-alanine + N-Acetyl-D-glucosamine(anhydrous)N-Acetylmuramic acid in the periplasm. N-Acetyl-D-glucosamine(anhydrous)N-Acetylmuramyl-tetrapeptide amidase (periplasm), no gene assigned.
- L-alanine-D-glutamate-meso-2,6-diaminoheptanedioate-D-alanine [periplasm] + ATP C10H12N5O13P3 [cytosol] + H2O [cytosol] → L-alanine-D-glutamate-meso-2,6-diaminoheptanedioate-D-alanine [cytosol] + ADP C10H12N5O10P2 [cytosol] + H+ [cytosol] + Phosphate [cytosol]. Tetrapeptide (LalaDgluMdapDala) transport via ABC system (periplasm), no gene assigned.
- L-alanine-D-glutamate-meso-2,6-diaminoheptanedioate-D-alanine + ATP C10H12N5O13P3 + UDP-N-acetylmuramate → ADP C10H12N5O10P2 + H+ + Phosphate + UDP-N-acetylmuramoyl-L-alanyl-D-gamma-glutamyl-meso-2,6-diaminopimelate-D-alanine in the cytosol. UDP-N-acetylmuramate:L-alanyl-gamma-D-glutamyl-meso-diaminopimelate-D-alanine ligase, no gene assigned.
- H2O + UDP-N-acetylmuramoyl-L-alanyl-D-gamma-glutamyl-meso-2,6-diaminopimelate-D-alanine → D-Alanine + UDP-N-acetylmuramoyl-L-alanyl-D-gamma-glutamyl-meso-2,6-diaminopimelate in the cytosol. UDP-N-acetylmuramoyl-L-alanyl-D-gamma-glutamyl-meso-2,6-diaminopimelate-D-alanine L,D-carboxypeptidase, no gene assigned.
- L-alanine-D-glutamate-meso-2,6-diaminoheptanedioate-D-alanine + H2O → L-alanine-D-glutamate-meso-2,6-diaminoheptanedioate + D-Alanine in the cytosol. Tetrapeptide L,D-carboxypeptidase, no gene assigned.
- L-alanine-D-glutamate-meso-2,6-diaminoheptanedioate-D-alanine + H2O → L-alanine-D-glutamate-meso-2,6-diaminoheptanedioate + D-Alanine in the periplasm. Tetrapeptide L,D-carboxypeptidase (periplasm), no gene assigned.
- N-Acetyl-D-glucosamine(anhydrous)N-Acetylmuramyl-tetrapeptide + H2O → D-Alanine + N-Acetyl-D-glucosamine(anhydrous)N-Acetylmuramyl-tripeptide in the periplasm. N-Acetyl-D-glucosamine(anhydrous)N-Acetylmuramyl-tetrapeptide L,D-carboxypeptidase (periplasmic), no gene assigned.
- N-Acetyl-D-glucosamine(anhydrous)N-Acetylmuramyl-tetrapeptide [periplasm] + H+ [periplasm] → N-Acetyl-D-glucosamine(anhydrous)N-Acetylmuramyl-tetrapeptide [cytosol] + H+ [cytosol]. GlcNAc-anhMurNAc tetrapeptide transport in via proton symport (periplasm), no gene assigned.
- N-Acetyl-D-glucosamine(anhydrous)N-Acetylmuramyl-tetrapeptide + H2O → L-alanine-D-glutamate-meso-2,6-diaminoheptanedioate-D-alanine + N-Acetyl-D-glucosamine(anhydrous)N-Acetylmuramic acid in the cytosol. N-Acetyl-D-glucosamine(anhydrous)N-Acetylmuramyl-tetrapeptide amidase, no gene assigned.
- N-Acetyl-D-glucosamine(anhydrous)N-Acetylmuramyl-tetrapeptide + H2O → D-Alanine + N-Acetyl-D-glucosamine(anhydrous)N-Acetylmuramyl-tripeptide in the cytosol. N-Acetyl-D-glucosamine(anhydrous)N-Acetylmuramyl-tetrapeptide L,D-carboxypeptidase, no gene assigned.
- N-Acetyl-D-glucosamine(anhydrous)N-Acetylmuramyl-tetrapeptide + H2O → N-Acetyl-D-glucosamine + 1,6-anhydrous-N-Acetylmuramyl-tetrapeptide in the cytosol. N-Acetyl-D-glucosamine(anhydrous)N-Acetylmuramyl-tetrapeptide beta -1,4-N-acetylglucosaminidase, no gene assigned.
- 1,6-anhydrous-N-Acetylmuramyl-tetrapeptide + H2O → L-alanine-D-glutamate-meso-2,6-diaminoheptanedioate-D-alanine + 1,6-anhydrous-N-Acetylmuramate in the cytosol. Anhydrous-N-Acetylmuramyl-tetrapeptide amidase, no gene assigned.
- 1,6-anhydrous-N-Acetylmuramyl-tetrapeptide + H2O → D-Alanine + 1,6-anhydrous-N-Acetylmuramyl-tripeptide in the cytosol. Anhydrous-N-Acetylmuramyl-tetrapeptide L,D-carboxypeptidase, no gene assigned.
- H2O + Two disacharide linked murein units, pentapeptide crosslinked tetrapeptide (A2pm->D-ala) (middle of chain) → Two linked disacharide pentapeptide and tetrapeptide murein units (uncrosslinked, middle of chain) in the periplasm. Murein D,D-endopeptidase (murein5px4p) (periplasm), no gene assigned.
- H2O + Three disacharide linked murein units (tetrapeptide crosslinked tetrapeptide (A2pm->D-ala) & tetrapeptide corsslinked tetrapeptide (A2pm->D-ala)) (middle of chain) → Three disacharide linked murein units (tetrapeptide crosslinked tetrapeptide (A2pm->D-ala), one uncrosslinked tetrapaptide) (middle of chain) in the periplasm. Murein D,D-endopeptidase (murein4px4px4p) (periplasm), no gene assigned.
- Three disacharide linked murein units (tetrapeptide crosslinked tetrapeptide (A2pm->D-ala), one uncrosslinked tetrapaptide) (middle of chain) → N-Acetyl-D-glucosamine(anhydrous)N-Acetylmuramyl-tetrapeptide + Two disacharide linked murein units, tetrapeptide corsslinked tetrapeptide (A2pm->D-ala) (middle of chain) in the periplasm. Murein lytic transglycosylase (murein4px4p4p) (periplasm), no gene assigned.
- H2O + Two disacharide linked murein units, tetrapeptide corsslinked tetrapeptide (A2pm->D-ala) (middle of chain) → Two linked disacharide tetrapeptide murein units (uncrosslinked, middle of chain) in the periplasm. Murein D,D-endopeptidase (murein4px4p) (periplasm), no gene assigned.
- Two linked disacharide tetrapeptide murein units (uncrosslinked, middle of chain) → 2 N-Acetyl-D-glucosamine(anhydrous)N-Acetylmuramyl-tetrapeptide in the periplasm. Murein lytic transglycosylase (murein4p4p) (periplasm), no gene assigned.
- H2O + Two disacharide linked murein units, tripeptide crosslinked tripeptide (A2pm->A2pm) (middle of chain) → Two linked disacharide tripeptide murein units (uncrosslinked, middle of chain) in the periplasm. Murein L,D-endopeptidase (murein3px3p) (periplasm), no gene assigned.
- Two linked disacharide tripeptide murein units (uncrosslinked, middle of chain) → 2 N-Acetyl-D-glucosamine(anhydrous)N-Acetylmuramyl-tripeptide in the periplasm. Murein lytic transglycosylase (murein3p3p) (periplasm), no gene assigned.
- H2O + Two disacharide linked murein units, pentapeptide corsslinked tripeptide (A2pm->A2pm) (middle of chain) → Two linked disacharide pentapeptide and tripeptide murein units (uncrosslinked, middle of chain) in the periplasm. Murein L,D-endopeptidase (murein5px3p) (periplasm), no gene assigned.

Subsystem: Murein Recycling